Inositol phosphate metabolism - Streptococcus pneumoniae JJA (serotype 14)
KEGG pathway sjj00562
Organism: Streptococcus pneumoniae JJA (serotype 14) (Prokaryotes > Bacteria > Bacilli > Streptococcus)
The steps and any description are KEGG's general ones. This genome's genes are matched to them by orthology.
Class: Metabolism > Carbohydrate metabolism

[Reactions]
  1D-myo-Inositol 3-phosphate => myo-Inositol. 1D-myo-Inositol 3-phosphate + H2O <=> myo-Inositol + Orthophosphate (R01187, EC 3.1.3.25). Catalysed by myo-inositol-1(or 4)-monophosphatase: SPJ_1302.
  Inositol 1-phosphate => myo-Inositol. Inositol 1-phosphate + H2O <=> myo-Inositol + Orthophosphate (R01185, EC 3.1.3.25). Catalysed by myo-inositol-1(or 4)-monophosphatase: SPJ_1302.
  Glycerone phosphate => D-Glyceraldehyde 3-phosphate. D-Glyceraldehyde 3-phosphate <=> Glycerone phosphate (R01015, EC 5.3.1.1). Catalysed by triosephosphate isomerase (TIM): tpiA (SPJ_1480).
  myo-Inositol 4-phosphate => myo-Inositol. myo-Inositol 4-phosphate + H2O <=> myo-Inositol + Orthophosphate (R01186, EC 3.1.3.25). Catalysed by myo-inositol-1(or 4)-monophosphatase: SPJ_1302.
